A KEGG organism pathway
Organism: Acidilobus saccharovorans (Prokaryotes > Archaea > Thermoproteota > Acidilobus)
Derived from the reference map by orthology, which does not show that the pathway is active here.
Only part of this genome's gene assignments is listed here.

[Reaction sequence 1]
1. UMP <=> UDP. ATP + UMP <=> ADP + UDP (R00158, EC 2.7.4.22). Catalysed by uridylate kinase: ASAC_0421.
2. UDP <=> UTP. ATP + UDP <=> ADP + UTP (R00156, EC 2.7.4.6). Catalysed by nucleoside-diphosphate kinase: ASAC_1093.
3. UTP => CTP. ATP + UTP + Ammonia <=> ADP + Orthophosphate + CTP (R00571, EC 6.3.4.2). Catalysed by CTP synthase: ASAC_0402. Alternatively: ATP + UTP + L-Glutamine + H2O <=> ADP + Orthophosphate + CTP + L-Glutamate (R00573, EC 6.3.4.2). Catalysed by CTP synthase: ASAC_0402.
4. CTP <=> CDP. ATP + CDP <=> ADP + CTP (R00570, EC 2.7.4.6). Catalysed by nucleoside-diphosphate kinase: ASAC_1093.

[Reaction sequence 2]
1. GTP => (8S)-3',8-Cyclo-7,8-dihydroguanosine 5'-triphosphate. GTP + S-Adenosyl-L-methionine + Reduced acceptor <=> (8S)-3',8-Cyclo-7,8-dihydroguanosine 5'-triphosphate + 5'-Deoxyadenosine + L-Methionine + Acceptor (R09394, EC 4.1.99.22). Catalysed by GTP 3',8-cyclase: ASAC_1019.
2. (8S)-3',8-Cyclo-7,8-dihydroguanosine 5'-triphosphate => Precursor Z. (8S)-3',8-Cyclo-7,8-dihydroguanosine 5'-triphosphate + H2O <=> Precursor Z + Diphosphate (R11372, EC 4.6.1.17). Catalysed by cyclic pyranopterin monophosphate synthase: ASAC_1326.
3. Precursor Z => Molybdopterin. Precursor Z + 2 Thiocarboxy-[sulfur-carrier protein] <=> Molybdopterin + 2 Sulfur-carrier protein (R09395, EC 2.8.1.12). Catalysed by MoaE-MoaD fusion protein: ASAC_0179.
4. Molybdopterin => Adenylated molybdopterin. ATP + Molybdopterin <=> Diphosphate + Adenylated molybdopterin (R09726, EC 2.7.7.75). Catalysed by molybdopterin adenylyltransferase: ASAC_0995.
5. Adenylated molybdopterin => Molybdoenzyme molybdenum cofactor. Adenylated molybdopterin + Molybdate <=> Molybdoenzyme molybdenum cofactor + AMP + H2O (R09735, EC 2.10.1.1). Catalysed by molybdopterin molybdotransferase: ASAC_1200, ASAC_1216.

[Reaction sequence 3 (genes listed for only part of it)]
1. L-Glutamyl-tRNA(Glu) => (S)-4-Amino-5-oxopentanoate. L-Glutamyl-tRNA(Glu) + NADPH + H+ <=> (S)-4-Amino-5-oxopentanoate + tRNA(Glu) + NADP+ (R04109, EC 1.2.1.70). Catalysed by glutamyl-tRNA reductase: ASAC_0103.
2. (S)-4-Amino-5-oxopentanoate => 5-Aminolevulinate. 5-Aminolevulinate <=> (S)-4-Amino-5-oxopentanoate (R02272, EC 5.4.3.8). Catalysed by glutamate-1-semialdehyde 2,1-aminomutase: ASAC_1204.
3. 5-Aminolevulinate => Porphobilinogen. 2 5-Aminolevulinate <=> Porphobilinogen + 2 H2O (R00036, EC 4.2.1.24). Catalysed by porphobilinogen synthase: ASAC_0104.
4. Porphobilinogen => Hydroxymethylbilane. 4 Porphobilinogen + H2O <=> Hydroxymethylbilane + 4 Ammonia (R00084, EC 2.5.1.61). Catalysed by hydroxymethylbilane synthase: ASAC_1203.
5. Hydroxymethylbilane => Uroporphyrinogen III. Hydroxymethylbilane <=> Uroporphyrinogen III + H2O (R03165, EC 4.2.1.75). Catalysed by uroporphyrinogen-III synthase: ASAC_1201.
6. Uroporphyrinogen III => Precorrin 2. 2 S-Adenosyl-L-methionine + Uroporphyrinogen III <=> 2 S-Adenosyl-L-homocysteine + Precorrin 2 (R03194, EC 2.1.1.107). Catalysed by uroporphyrin-III C-methyltransferase: ASAC_1202.
7. Precorrin 2 => Sirohydrochlorin. Precorrin 2 + NAD+ <=> Sirohydrochlorin + NADH + H+ (R03947, EC 1.3.1.76). Catalysed by precorrin-2 dehydrogenase: ASAC_0114.
8. Sirohydrochlorin => Siroheme. Reaction R02864.

[Reaction sequence 4 (genes listed for only part of it)]
1. 3-Methyl-2-oxobutanoic acid => 2-Dehydropantoate. 5,10-Methylenetetrahydrofolate + 3-Methyl-2-oxobutanoic acid + H2O <=> Tetrahydrofolate + 2-Dehydropantoate (R01226, EC 2.1.2.11). Catalysed by 3-methyl-2-oxobutanoate hydroxymethyltransferase: ASAC_1243.
2. 2-Dehydropantoate => (R)-Pantoate. (R)-Pantoate + NADP+ <=> 2-Dehydropantoate + NADPH + H+ (R02472, EC 1.1.1.169). Catalysed by 2-dehydropantoate 2-reductase: ASAC_1244.
3. (R)-Pantoate => (R)-4-Phosphopantoate. ATP + (R)-Pantoate <=> ADP + (R)-4-Phosphopantoate (R09378, EC 2.7.1.169). Catalysed by pantoate kinase: ASAC_0273.
4. (R)-4-Phosphopantoate => D-4'-Phosphopantothenate. ATP + (R)-4-Phosphopantoate + beta-Alanine <=> AMP + Diphosphate + D-4'-Phosphopantothenate (R09379, EC 6.3.2.36). Catalysed by 4-phosphopantoate---beta-alanine ligase: ASAC_0272.
5. D-4'-Phosphopantothenate => (R)-4'-Phosphopantothenoyl-L-cysteine. CTP + D-4'-Phosphopantothenate + L-Cysteine <=> CMP + Diphosphate + (R)-4'-Phosphopantothenoyl-L-cysteine (R04231, EC 6.3.2.5). Catalysed by phosphopantothenoylcysteine decarboxylase / phosphopantothenate---cysteine ligase: ASAC_0275.
6. (R)-4'-Phosphopantothenoyl-L-cysteine => Pantetheine 4'-phosphate. (R)-4'-Phosphopantothenoyl-L-cysteine <=> Pantetheine 4'-phosphate + CO2 (R03269, EC 4.1.1.36). Catalysed by phosphopantothenoylcysteine decarboxylase / phosphopantothenate---cysteine ligase: ASAC_0275.
7. Pantetheine 4'-phosphate => Dephospho-CoA. Reaction R03035.
8. Dephospho-CoA => CoA. GTP + Dephospho-CoA <=> GDP + CoA (R12608, EC 2.7.1.237). Catalysed by GTP-dependent dephospho-CoA kinase: ASAC_1120.

[Reaction sequence 5 (genes listed for only part of it)]
1. L-Glutamine => Carbamoyl phosphate. Reaction R00575.
2. Carbamoyl phosphate => N-Carbamoyl-L-aspartate. Carbamoyl phosphate + L-Aspartate <=> Orthophosphate + N-Carbamoyl-L-aspartate (R01397, EC 2.1.3.2). Catalysed by aspartate carbamoyltransferase catalytic subunit: ASAC_0970; aspartate carbamoyltransferase regulatory subunit: ASAC_0969.
3. N-Carbamoyl-L-aspartate => (S)-Dihydroorotate. (S)-Dihydroorotate + H2O <=> N-Carbamoyl-L-aspartate (R01993, EC 3.5.2.3). Catalysed by dihydroorotase: ASAC_0968.
4. (S)-Dihydroorotate => Orotate. (S)-Dihydroorotate + NAD+ <=> Orotate + H+ + NADH (R01869, EC 1.3.1.14). Catalysed by dihydroorotate dehydrogenase (NAD+) catalytic subunit: ASAC_0967.
5. Orotate + 5-Phospho-alpha-D-ribose 1-diphosphate => Orotidine 5'-phosphate. Orotidine 5'-phosphate + Diphosphate <=> Orotate + 5-Phospho-alpha-D-ribose 1-diphosphate (R01870, EC 2.4.2.10). Catalysed by orotate phosphoribosyltransferase: ASAC_0971.
6. Orotidine 5'-phosphate => UMP. Orotidine 5'-phosphate <=> UMP + CO2 (R00965, EC 4.1.1.23). Catalysed by orotidine-5'-phosphate decarboxylase: ASAC_0972.

[Reaction sequence 6 (genes listed for only part of it)]
1. GTP => 2,5-Diamino-6-(5-phospho-D-ribosylamino)pyrimidin-4(3H)-one. Reaction R00425.
2. 2,5-Diamino-6-(5-phospho-D-ribosylamino)pyrimidin-4(3H)-one => 2,5-Diamino-6-(5-phospho-D-ribitylamino)pyrimidin-4(3H)-one. 2,5-Diamino-6-(5-phospho-D-ribosylamino)pyrimidin-4(3H)-one + NADH + H+ <=> 2,5-Diamino-6-(5-phospho-D-ribitylamino)pyrimidin-4(3H)-one + NAD+ (R09375, EC 1.1.1.302). Catalysed by 2,5-diamino-6-(ribosylamino)-4(3H)-pyrimidinone 5'-phosphate reductase: ASAC_1153. Alternatively: 2,5-Diamino-6-(5-phospho-D-ribosylamino)pyrimidin-4(3H)-one + NADPH + H+ <=> 2,5-Diamino-6-(5-phospho-D-ribitylamino)pyrimidin-4(3H)-one + NADP+ (R09376, EC 1.1.1.302). Catalysed by 2,5-diamino-6-(ribosylamino)-4(3H)-pyrimidinone 5'-phosphate reductase: ASAC_1153.
3. 2,5-Diamino-6-(5-phospho-D-ribitylamino)pyrimidin-4(3H)-one => 5-Amino-6-(5'-phospho-D-ribitylamino)uracil. Reaction R09377.
4. 5-Amino-6-(5'-phospho-D-ribitylamino)uracil => 5-Amino-6-(1-D-ribitylamino)uracil. Reaction R07280.
5. New starting compound: D-Ribulose 5-phosphate => L-3,4-Dihydroxybutan-2-one 4-phosphate. D-Ribulose 5-phosphate <=> L-3,4-Dihydroxybutan-2-one 4-phosphate + Formate (R07281, EC 4.1.99.12). Catalysed by 3,4-dihydroxy 2-butanone 4-phosphate synthase: ASAC_0151.
6. 5-Amino-6-(1-D-ribitylamino)uracil + L-3,4-Dihydroxybutan-2-one 4-phosphate => 6,7-Dimethyl-8-(D-ribityl)lumazine. 5-Amino-6-(1-D-ribitylamino)uracil + L-3,4-Dihydroxybutan-2-one 4-phosphate <=> 6,7-Dimethyl-8-(D-ribityl)lumazine + 2 H2O + Orthophosphate (R04457, EC 2.5.1.78). Catalysed by 6,7-dimethyl-8-ribityllumazine synthase: ASAC_0812.
7. 6,7-Dimethyl-8-(D-ribityl)lumazine => Riboflavin. 2 6,7-Dimethyl-8-(D-ribityl)lumazine <=> Riboflavin + 5-Amino-6-(1-D-ribitylamino)uracil (R00066, EC 2.5.1.9). Catalysed by riboflavin synthase: ASAC_0150.
8. Riboflavin => FMN. Reaction R00549.
9. FMN => FAD. Reaction R00161.

[Reaction sequence 7 (genes listed for only part of it)]
1. Glycine + NAD+ => ADP-5-ethyl-4-methylthiazole-2-carboxylate. Reaction R12026.
2. ADP-5-ethyl-4-methylthiazole-2-carboxylate => 2-(2-Carboxy-4-methylthiazol-5-yl)ethyl phosphate. Reaction R10711.
3. New starting compound: Aminoimidazole ribotide => 4-Amino-2-methyl-5-(phosphooxymethyl)pyrimidine. Reaction R03472.
4. 4-Amino-2-methyl-5-(phosphooxymethyl)pyrimidine => 4-Amino-5-hydroxymethyl-2-methylpyrimidine diphosphate. ATP + 4-Amino-2-methyl-5-(phosphooxymethyl)pyrimidine <=> ADP + 4-Amino-5-hydroxymethyl-2-methylpyrimidine diphosphate (R04509, EC 2.7.4.7). Catalysed by hydroxymethylpyrimidine kinase / phosphomethylpyrimidine kinase / thiamine-phosphate diphosphorylase: ASAC_1274.
5. 4-Amino-5-hydroxymethyl-2-methylpyrimidine diphosphate + 2-(2-Carboxy-4-methylthiazol-5-yl)ethyl phosphate => Thiamin monophosphate. 4-Amino-5-hydroxymethyl-2-methylpyrimidine diphosphate + 2-(2-Carboxy-4-methylthiazol-5-yl)ethyl phosphate <=> Thiamin monophosphate + Diphosphate + CO2 (R10712, EC 2.5.1.3). Catalysed by hydroxymethylpyrimidine kinase / phosphomethylpyrimidine kinase / thiamine-phosphate diphosphorylase: ASAC_1274.
6. Thiamin monophosphate => Thiamin diphosphate. ATP + Thiamin monophosphate <=> ADP + Thiamin diphosphate (R00617, EC 2.7.4.16). Catalysed by thiamine-monophosphate kinase: ASAC_1266.

[Reaction sequence 8 (genes listed for only part of it)]
1. IMP => N6-(1,2-Dicarboxyethyl)-AMP. Reaction R01135.
2. N6-(1,2-Dicarboxyethyl)-AMP => AMP. Reaction R01083.
3. AMP => ADP. ATP + AMP <=> 2 ADP (R00127, EC 2.7.4.3). Catalysed by adenylate kinase: ASAC_0206.
4. ADP => ATP. ATP + NDP <=> ADP + Nucleoside triphosphate (R00331, EC 2.7.4.6). Catalysed by nucleoside-diphosphate kinase: ASAC_1093.

[Reaction sequence 9 (genes listed for only part of it)]
1. Siroheme => 12,18-Didecarboxysiroheme. Reaction R12000.
2. 12,18-Didecarboxysiroheme <=> Fe-coproporphyrin III (R12001). Catalysed by Fe-coproporphyrin III synthase: ASAC_0113.
3. Fe-coproporphyrin III => Heme. Fe-coproporphyrin III + 2 S-Adenosyl-L-methionine <=> Heme + 2 CO2 + 2 5'-Deoxyadenosine + 2 L-Methionine (R12002, EC 1.3.98.6). Catalysed by AdoMet-dependent heme synthase: ASAC_0111.

[Further reactions]
* (1R,6R)-6-Hydroxy-2-succinylcyclohexa-2,4-diene-1-carboxylate => 2-Succinylbenzoate. 2-Succinylbenzoate + H2O <=> (1R,6R)-6-Hydroxy-2-succinylcyclohexa-2,4-diene-1-carboxylate (R04031, EC 4.2.1.113). Catalysed by o-succinylbenzoate synthase: ASAC_0974.
* L-Glutamate => L-Glutamyl-tRNA(Glu). tRNA(Glu) + L-Glutamate + ATP <=> L-Glutamyl-tRNA(Glu) + Diphosphate + AMP (R05578, EC 6.1.1.17). Catalysed by glutamyl-tRNA synthetase: ASAC_0333.
* 3-Ketoglutaryl-[acp] methyl ester => 3-Hydroxyglutaryl-[acp] methyl ester. 3-Ketoglutaryl-[acp] methyl ester + NADPH + H+ <=> 3-Hydroxyglutaryl-[acp] methyl ester + NADP+ (R10116, EC 1.1.1.100). Catalysed by 3-oxoacyl-[acyl-carrier protein] reductase: ASAC_0563, ASAC_0840, ASAC_1187, ASAC_1478.
* 3-Ketopimeloyl-[acp] methyl ester => 3-Hydroxypimeloyl-[acp] methyl ester. 3-Ketopimeloyl-[acp] methyl ester + NADPH + H+ <=> 3-Hydroxypimeloyl-[acp] methyl ester + NADP+ (R10120, EC 1.1.1.100). Catalysed by 3-oxoacyl-[acyl-carrier protein] reductase: ASAC_0563, ASAC_0840, ASAC_1187, ASAC_1478.
* Adenylyl-[sulfur-carrier protein] => Thiocarboxy-[sulfur-carrier protein]. [Enzyme]-S-sulfanylcysteine + Adenylyl-[sulfur-carrier protein] + Reduced acceptor <=> AMP + Thiocarboxy-[sulfur-carrier protein] + [Enzyme]-cysteine + Acceptor (R07461, EC 2.8.1.4). Catalysed by tRNA uracil 4-sulfurtransferase: ASAC_0618.
* 1,4-Dihydroxy-2-naphthoate + all-trans-Polyprenyl diphosphate => Demethylmenaquinol. all-trans-Polyprenyl diphosphate + 1,4-Dihydroxy-2-naphthoate <=> Demethylmenaquinol + Diphosphate + CO2 (R10757, EC 2.5.1.74). Catalysed by 1,4-dihydroxy-2-naphthoate polyprenyltransferase: ASAC_0242, ASAC_0632, ASAC_1391.
* Demethylmenaquinol => Menaquinol. Demethylmenaquinol + S-Adenosyl-L-methionine <=> Menaquinol + S-Adenosyl-L-homocysteine (R09736, EC 2.1.1.163). Catalysed by demethylmenaquinone methyltransferase / 2-methoxy-6-polyprenyl-1,4-benzoquinol methylase: ASAC_1429.
* 4-Hydroxy-3-polyprenylbenzoate => 2-Polyprenylphenol. 2-Polyprenylphenol + CO2 <=> 4-Hydroxy-3-polyprenylbenzoate (R04985, EC 4.1.1.98). Catalysed by 4-hydroxy-3-polyprenylbenzoate decarboxylase: ASAC_1392; flavin prenyltransferase: ASAC_0031.
* 2-Methoxy-6-all-trans-polyprenyl-1,4-benzoquinol => 5-Methoxy-2-methyl-3-(all-trans-polyprenyl)benzene-1,4-diol. S-Adenosyl-L-methionine + 2-Methoxy-6-all-trans-polyprenyl-1,4-benzoquinol <=> S-Adenosyl-L-homocysteine + 5-Methoxy-2-methyl-3-(all-trans-polyprenyl)benzene-1,4-diol (R09737, EC 2.1.1.201). Catalysed by demethylmenaquinone methyltransferase / 2-methoxy-6-polyprenyl-1,4-benzoquinol methylase: ASAC_1429.
* Cob(II)yrinate a,c diamide => Adenosyl cobyrinate a,c diamide. 2 ATP + 2 Cob(II)yrinate a,c diamide + [Reduced NADPH---hemoprotein reductase] <=> 2 Triphosphate + 2 Adenosyl cobyrinate a,c diamide + [Oxidized NADPH---hemoprotein reductase] (R12184, EC 2.5.1.17). Catalysed by cob(I)alamin adenosyltransferase: ASAC_0779.
* Adenosyl cobyrinate hexaamide => Adenosyl cobinamide. ATP + Adenosyl cobyrinate hexaamide + (R)-1-Aminopropan-2-ol <=> ADP + Orthophosphate + Adenosyl cobinamide (R07302, EC 6.3.1.10). Catalysed by adenosylcobinamide-phosphate synthase: ASAC_0146.
* Adenosyl cobyrinate hexaamide => Adenosyl cobinamide phosphate. Adenosyl cobyrinate hexaamide + D-1-Aminopropan-2-ol O-phosphate + ATP <=> Adenosyl cobinamide phosphate + ADP + Orthophosphate (R06529, EC 6.3.1.10). Catalysed by adenosylcobinamide-phosphate synthase: ASAC_0146.
* Adenosine-GDP-cobinamide + alpha-Ribazole => Cobamide coenzyme. Cobamide coenzyme + GMP <=> Adenosine-GDP-cobinamide + alpha-Ribazole (R05223, EC 2.7.8.26). Catalysed by adenosylcobinamide-GDP ribazoletransferase: ASAC_0145.
* Deamino-NAD+ => NAD+. ATP + Deamino-NAD+ + Ammonia <=> AMP + Diphosphate + NAD+ (R00189, EC 6.3.1.5). Catalysed by NAD+ synthase: ASAC_0274.
* D-Mannose 1-phosphate => GDP-mannose. GTP + D-Mannose 1-phosphate <=> Diphosphate + GDP-mannose (R00885, EC 2.7.7.13). Catalysed by mannose-1-phosphate guanylyltransferase: ASAC_0162.
* Coenzyme F420-0 => Coenzyme F420-1. Coenzyme F420-0 + GTP + L-Glutamate <=> Coenzyme F420-1 + GDP + Orthophosphate (R09399, EC 6.3.2.31). Catalysed by coenzyme F420-0:L-glutamate ligase / coenzyme F420-1:gamma-L-glutamate ligase: ASAC_0727.
* Coenzyme F420-1 => Coenzyme F420. Coenzyme F420-1 + GTP + L-Glutamate <=> Coenzyme F420 + GDP + Orthophosphate (R09400, EC 6.3.2.34). Catalysed by coenzyme F420-0:L-glutamate ligase / coenzyme F420-1:gamma-L-glutamate ligase: ASAC_0727.
* L-Tyrosine => Tyramine. L-Tyrosine <=> Tyramine + CO2 (R00736, EC 4.1.1.25). Catalysed by tyrosine decarboxylase / aspartate 1-decarboxylase: ASAC_0977.
* L-Aspartate => beta-Alanine. L-Aspartate <=> beta-Alanine + CO2 (R00489, EC 4.1.1.11). Catalysed by tyrosine decarboxylase / aspartate 1-decarboxylase: ASAC_0977.
* Tetrahydrofolate => 5,10-Methylenetetrahydrofolate. 5,10-Methylenetetrahydrofolate + Glycine + H2O <=> Tetrahydrofolate + L-Serine (R00945, EC 2.1.2.1). Catalysed by glycine hydroxymethyltransferase: ASAC_1235.
* 4-Methyl-5-(2-phosphooxyethyl)thiazole + 4-Amino-5-hydroxymethyl-2-methylpyrimidine diphosphate => Thiamin monophosphate. 4-Amino-5-hydroxymethyl-2-methylpyrimidine diphosphate + 4-Methyl-5-(2-phosphooxyethyl)thiazole <=> Diphosphate + Thiamin monophosphate (R03223, EC 2.5.1.3). Catalysed by hydroxymethylpyrimidine kinase / phosphomethylpyrimidine kinase / thiamine-phosphate diphosphorylase: ASAC_1274.
* NAD+ => NADP+. ATP + NAD+ <=> ADP + NADP+ (R00104, EC 2.7.1.23). Catalysed by NAD+ kinase: ASAC_0398.
* 6-Hydroxymethyl-7,8-dihydropterin diphosphate => N-[(7,8-Dihydropterin-6-yl)methyl]-4-(beta-D-ribofuranosyl)aniline 5'-phosphate. 6-Hydroxymethyl-7,8-dihydropterin diphosphate + 4-(beta-D-Ribofuranosyl)aniline 5'-phosphate <=> N-[(7,8-Dihydropterin-6-yl)methyl]-4-(beta-D-ribofuranosyl)aniline 5'-phosphate + Diphosphate (R10339, EC 2.5.1.105). Catalysed by 7,8-dihydropterin-6-yl-methyl-4-(beta-D-ribofuranosyl)aminobenzene 5'-phosphate synthase: ASAC_0991.
* Thiamine => 5-(2-Hydroxyethyl)-4-methylthiazole + 4-Amino-5-hydroxymethyl-2-methylpyrimidine. Thiamine + H2O <=> 4-Amino-5-hydroxymethyl-2-methylpyrimidine + 5-(2-Hydroxyethyl)-4-methylthiazole + H+ (R02133, EC 3.5.99.2). Catalysed by thiaminase (transcriptional activator TenA): ASAC_0493.
* 4-Amino-5-hydroxymethyl-2-methylpyrimidine => 4-Amino-2-methyl-5-(phosphooxymethyl)pyrimidine. ATP + 4-Amino-5-hydroxymethyl-2-methylpyrimidine <=> ADP + 4-Amino-2-methyl-5-(phosphooxymethyl)pyrimidine (R03471, EC 2.7.1.49). Catalysed by hydroxymethylpyrimidine kinase / phosphomethylpyrimidine kinase / thiamine-phosphate diphosphorylase: ASAC_1274.
* Enzyme N6-(dihydrolipoyl)lysine <=> Enzyme N6-(lipoyl)lysine. Enzyme N6-(dihydrolipoyl)lysine + NAD+ <=> Enzyme N6-(lipoyl)lysine + NADH + H+ (R07618, EC 1.8.1.4). Catalysed by dihydrolipoyl dehydrogenase: ASAC_1063, ASAC_1371.
* L-Methionine => S-Adenosyl-L-methionine. Orthophosphate + Diphosphate + S-Adenosyl-L-methionine <=> ATP + L-Methionine + H2O (R00177, EC 2.5.1.6). Catalysed by S-adenosylmethionine synthetase: ASAC_1161.
* Nicotinate => Nicotinate D-ribonucleotide. Nicotinate D-ribonucleotide + Diphosphate + ADP + Orthophosphate <=> Nicotinate + 5-Phospho-alpha-D-ribose 1-diphosphate + ATP + H2O + H+ (R01724, EC 6.3.4.21). Catalysed by nicotinate phosphoribosyltransferase: ASAC_1158.
* Cob(I)alamin => Cobamide coenzyme. ATP + Cob(I)alamin <=> Triphosphate + Cobamide coenzyme (R01492, EC 2.5.1.17). Catalysed by cob(I)alamin adenosyltransferase: ASAC_0779.
* Octanoic acid => [Lipoyl-carrier protein E2]-N6-octanoyl-L-lysine. ATP + Octanoic acid + Lipoyl-carrier protein E2 <=> [Lipoyl-carrier protein E2]-N6-octanoyl-L-lysine + AMP + Diphosphate (R12429, EC 6.3.1.20). Catalysed by lipoate---protein ligase: ASAC_0547, ASAC_0548.

Name of this pathway: Biosynthesis of cofactors - Acidilobus saccharovorans
KEGG pathway asc01240
Class: Pathway map

[Modules complete in this genome]
* Pyrimidine ribonucleotide biosynthesis, UMP => UDP/UTP,CDP/CTP (M00052)
* Molybdenum cofactor biosynthesis, GTP => molybdenum cofactor (M00880)
